One subsystem of Lactobacillus brevis strain 3M004 (Tjmoutinho/Lactobacillus), a genome-scale metabolic model of Levilactobacillus brevis: 8 reactions and 5 genes.
The model file names no subsystems; reactions are grouped by the subsystem or pathway that their identifiers have in BiGG, VMH, KEGG or MetaCyc, so a group may be only a fragment of its pathway.

1. chenodeoxycholoyltaurine amidohydrolase, EC 3.5.1.24, 3.5.1.74
   H2O + Taurochenodeoxycholate ⇌ Taurine + Chenodiol  (cytosol)
   Genes: 1580_._128_._peg_._120 or 1580_._128_._peg_._1741

2. Taurocholate amidohydrolase, EC 3.5.1.24
   H2O + Taurocholate ⇌ Taurine + Cholate  (cytosol)
   Genes: 1580_._128_._peg_._120 or 1580_._128_._peg_._1741

3. Glycocholate amidohydrolase, EC 3.5.1.24
   H2O + Glycocholate ⇌ Glycine + Cholate  (cytosol)
   Genes: 1580_._128_._peg_._120 or 1580_._128_._peg_._1741

4. Glycochenodeoxycholate amidohydrolase, EC 3.5.1.24
   H2O + Glycochenodeoxycholate ⇌ Glycine + Chenodiol  (cytosol)
   Genes: 1580_._128_._peg_._120 or 1580_._128_._peg_._1741

5. 3alpha,7alpha,12alpha-trihydroxy-5beta-cholanoyl-CoA:propanoyl-CoA C-acyltransferase, EC 2.3.1.176
   Propionyl-CoA + Choloyl-CoA ⇌ CoA + 3alpha,7alpha,12alpha-Trihydroxy-5beta-24-oxocholestanoyl-CoA  (cytosol)
   Genes: 1580_._128_._peg_._713

6. 3alpha,7alpha,12alpha,24-tetrahydroxy-5beta-cholestanoyl-CoA:NAD+ oxidoreductase, EC 1.1.1.35
   NAD + 3alpha,7alpha,12alpha,24-Tetrahydroxy-5beta-cholestanoyl-CoA ⇌ NADH + H+ + 3alpha,7alpha,12alpha-Trihydroxy-5beta-24-oxocholestanoyl-CoA  (cytosol)
   Genes: 1580_._128_._peg_._1959 or 1580_._128_._peg_._1960

7. 3alpha,7alpha,24-trihydroxy-5beta-cholestanoyl-CoA:NAD+ oxidoreductase, EC 1.1.1.35
   NAD + 3alpha,7alpha,24-Trihydroxy-5beta-cholestanoyl-CoA ⇌ NADH + H+ + 3alpha,7alpha-Dihydroxy-5beta-24-oxocholestanoyl-CoA  (cytosol)
   Genes: 1580_._128_._peg_._1959 or 1580_._128_._peg_._1960

8. Propanoyl-CoA:acetyl-CoA C-acyltransferase, EC 2.3.1.176
   Propionyl-CoA + Chenodeoxycholoyl-CoA ⇌ CoA + 3alpha,7alpha-Dihydroxy-5beta-24-oxocholestanoyl-CoA  (cytosol)
   Genes: 1580_._128_._peg_._713

Subsystem: Primary bile acid biosynthesis